Threonine and Lysine Metabolism in an organism or community that the file does not name
Subsystem of SRR9205994.asm1 (Gibbons-Lab/2021_microbiome_course_data), a genome-scale metabolic model of an organism or community that the file does not name. It holds 16 reactions and 16 genes.
The model file names no subsystems; reactions are grouped by the subsystem or pathway that their identifiers have in BiGG, VMH, KEGG or MetaCyc, so a group may be only a fragment of its pathway.

reaction | equation | compartment | EC | gene rule | PMID
APPLDHr: Aminopropanol dehydrogenase reversible | Aminoacetone + H+ + NADH <=> 1-Aminopropan-2-ol + NAD+ | cytosol | 1.1.1.75, 2.3.1.37 | - | -
ASPK: Aspartate kinase | L-Aspartate + ATP <=> 4-Phospho-L-aspartate + ADP | cytosol | 2.7.2.4 | k141_98_236 | -
ASAD: Aspartate-semialdehyde dehydrogenase | L-Aspartate 4-semialdehyde + NADP+ + Phosphate <=> 4-Phospho-L-aspartate + H+ + NADPH | cytosol | 1.2.1.11 | k141_48_20 | -
ATHRDHr: L-allo-threonine dehydrogenase | L-Allo-threonine + NADP+ <=> L-2-Amino-3-oxobutanoate + H+ + NADPH | cytosol | 1.1.1.381 | - | -
HSDy: Homoserine dehydrogenase (NADPH) | L-Homoserine + NADP+ <=> L-Aspartate 4-semialdehyde + H+ + NADPH | cytosol | 1.1.1.3 | k141_98_235 or k141_98_236 | -
DHDPS: Dihydrodipicolinate synthase | L-Aspartate 4-semialdehyde + Pyruvate => 2,3-Dihydrodipicolinate + 2 H2O + H+ | cytosol | - | k141_101_78 | -
DHDPRy: Dihydrodipicolinate reductase (NADPH) | 2,3-Dihydrodipicolinate + H+ + NADPH => NADP+ + 2,3,4,5-Tetrahydrodipicolinate | cytosol | 1.3.1.26 | k141_101_77 | -
THDPS: Tetrahydrodipicolinate succinylase | H2O + Succinyl-CoA + 2,3,4,5-Tetrahydrodipicolinate => CoA + N-Succinyl-2-L-amino-6-oxoheptanedioate | cytosol | 2.3.1.117 | k141_37_46 | -
SDPTA: Succinyldiaminopimelate transaminase | 2-Oxoglutarate + N-Succinyl-LL-2,6-diaminoheptanedioate <=> L-Glutamate + N-Succinyl-2-L-amino-6-oxoheptanedioate | cytosol | 2.6.1.17 | k141_111_136 or k141_26_44 or k141_32_110 or k141_3_100 | -
SDPDS: Succinyl-diaminopimelate desuccinylase | H2O + N-Succinyl-LL-2,6-diaminoheptanedioate => LL-2,6-Diaminoheptanedioate + Succinate | cytosol | 3.5.1.18 | k141_98_34 | -
DAPE: Diaminopimelate epimerase | LL-2,6-Diaminoheptanedioate <=> Meso-2,6-Diaminoheptanedioate | cytosol | 5.1.1.7 | k141_40_9 | -
DAPDC: Diaminopimelate decarboxylase | Meso-2,6-Diaminoheptanedioate + H+ => CO2 + L-Lysine | cytosol | 4.1.1.20 | k141_37_149 | -
LYSDC: Lysine decarboxylase | H+ + L-Lysine => 1,5-Diaminopentane + CO2 | cytosol | 4.1.1.18 | k141_111_222 | -
THRA2: L-allo-Threonine Aldolase | L-Allo-threonine => Acetaldehyde + Glycine | cytosol | - | k141_111_94 or k141_26_21 | -
THRS: Threonine synthase | H2O + O-Phospho-L-homoserine => Phosphate + L-Threonine | cytosol | 4.2.3.1 | - | -
THRA: Threonine aldolase | L-Threonine => Acetaldehyde + Glycine | cytosol | 4.1.2.48, 4.1.2.5 | k141_111_94 or k141_26_21 | -